Odoribacter_splanchnicus_1651_6_DSM_20712 (opencobra/cobratoolbox): Sulfur metabolism
Organism: Odoribacter splanchnicus
3 reactions and 4 genes.

1. Sulfate adenyltransferase (SADT2), EC 2.7.7.4
   H2O + ATP + GTP + sulfate → phosphate + Diphosphate + GDP + 5'-adenylyl sulfate(2-)  (cytosol)
   Genes: 709991.5.peg.573 and 709991.5.peg.574

2. AMP,sulfite:thioredoxin-disulfide oxidoreductase(adenosine-5'-phosphosulfate-forming) (PAAMOR)
   H2O + (2R,3S,4R,5R)-5-(6-amino-9H-purin-9-yl)-4-hydroxy-2-({[(sulfonatooxy)phosphinato]oxy}methyl)oxolan-3-yl phosphate + Reduced thioredoxin → 2 H+ + phosphate + AMP + Oxidized thioredoxin + Sulfite  (cytosol)
   Genes: 709991.5.peg.1280 and 709991.5.peg.1280

3. Thioredoxin reductase (EC 1.8.1.9) (TRDRr)
   H+ + NADPH + Oxidized thioredoxin ⇌ NADP+ + Reduced thioredoxin  (cytosol)
   Genes: 709991.5.peg.399